D-Alanine metabolism in Lactobacillus sp. UMNPBX2
Subsystem of Lactobacillus sp. UMNPBX2 (Tjmoutinho/Lactobacillus), a genome-scale metabolic model of Lactobacillus sp. UMNPBX2. It holds 3 reactions and 3 genes.
The model file names no subsystems; reactions are grouped by the subsystem or pathway that their identifiers have in BiGG, VMH, KEGG or MetaCyc, so a group may be only a fragment of its pathway.

reaction | equation | compartment | EC | gene rule | PMID
rxn00283_c: alanine racemase | L-Alanine ⇌ D-Alanine | cytosol | 5.1.1.1 | 2042045_._3_._peg_._1365 or 2042045_._3_._peg_._384 | -
rxn00849_c: D-Alanine:2-oxoglutarate aminotransferase | 2-Oxoglutarate + D-Alanine ⇌ Pyruvate + D-Glutamate | cytosol | 2.6.1.21 | 2042045_._3_._peg_._1538 | -
rxn00851_c: D-AlanineD-Alanine ligase (ADP-forming) | ATP + 2 D-Alanine → ADP + Phosphate + H+ + Ala-Ala | cytosol | 6.3.2.4 | - | -

Genes: 2042045_._3_._peg_._1538, 2042045_._3_._peg_._1365, 2042045_._3_._peg_._384